Glutamate metabolism in Bifidobacterium breve HPH0326
Subsystem of AGORA 1.03 Bifidobacterium breve HPH0326, a genome-scale metabolic model of Bifidobacterium breve HPH0326. It holds 5 reactions and 6 genes.

reaction | equation | compartment | EC | gene rule | PMID
GLUR: glutamate racemase | D-Glutamate ⇌ L-glutamate(1-) | cytosol | 5.1.1.3 | 6666666.58908.peg.756 | -
GLNS: Glutamine Synthetase | ATP + L-glutamate(1-) + Ammonium → ADP + L-glutamine + H+ + phosphate | cytosol | 6.3.1.2 | 6666666.58908.peg.1379 or 6666666.58908.peg.1935 | -
GLUOX: L-Glutamate:NADP+ oxidoreductase (transaminating) | 2 L-glutamate(1-) + NADP+ ⇌ 2-Oxoglutarate + L-glutamine + H+ + NADPH | cytosol | - | 6666666.58908.peg.1877 and 6666666.58908.peg.1878 | -
GLUDy: glutamate dehydrogenase (NADP) | L-glutamate(1-) + H2O + NADP+ ⇌ 2-Oxoglutarate + H+ + NADPH + Ammonium | cytosol | 1.4.1.13, 1.4.1.3, 1.4.1.4 | 6666666.58908.peg.83 | -
GLUSy: glutamate synthase (NADPH) | 2-Oxoglutarate + L-glutamine + H+ + NADPH → 2 L-glutamate(1-) + NADP+ | cytosol | 1.4.1.13 | 6666666.58908.peg.1877 and 6666666.58908.peg.1878 | -

Genes: 6666666.58908.peg.1379, 6666666.58908.peg.1935, 6666666.58908.peg.83, 6666666.58908.peg.1877, 6666666.58908.peg.1878, 6666666.58908.peg.756